Fructose and mannose metabolism in Homo sapiens
Subsystem of blankName (saracardoso/Metabolic_Models), a genome-scale metabolic model of Homo sapiens. It holds 17 reactions and 27 genes.

1. MAR00454, EC 2.7.1.28
   ATP + glyceraldehyde -> ADP + GAP + H+  (cytosol)
   Evidence: PMID 12125098 Closed in the default model.

2. MAR04315, EC 1.1.1.14
   D-glucitol + NAD+ -> fructose + H+ + NADH  (cytosol)
   Genes: SORD Closed in the default model.

3. MAR04319, EC 2.7.1.1
   ATP + fructose -> ADP + fructose-6-phosphate + H+  (cytosol)
   Genes: HKDC1 or HK1 or HK2 or HK3
   Evidence: PMID 16906315, 7061426, 7150652, 8717435 Closed in the default model.

4. MAR04297, EC 2.7.1.105
   ATP + fructose-6-phosphate -> ADP + fructose-2,6-bisphosphate + H+  (cytosol)
   Genes: PFKFB4 or PFKFB2 or PFKFB1 or PFKFB3
   Evidence: PMID 7506254, 7688733 Closed in the default model.

5. MAR04706, EC 3.1.3.46, 3.1.3.11
   fructose-2,6-bisphosphate + H2O -> fructose-6-phosphate + Pi  (cytosol)
   Genes: TIGAR or DLX4 or PFKFB4 or PFKFB2 or PFKFB1 or PFKFB3
   Evidence: PMID 11245921, 12379646, 15170386, 15581487, 16316985, 2837207 Closed in the default model.

6. MAR04383, EC 5.3.1.8
   fructose-6-phosphate <-> mannose-6-phosphate  (cytosol)
   Genes: MPI
   Evidence: PMID 10571009, 12231825, 15033941, 2085314, 7702210, 8381960

7. MAR04385, EC 5.4.2.8
   mannose-6-phosphate -> mannose-1-phosphate  (cytosol)
   Genes: POLR3H or PMM1 or PMM2
   Evidence: PMID 10593562, 12889654, 15361947

8. MAR04386, EC 2.7.7.22, 2.7.7.13
   GDP + H+ + mannose-1-phosphate -> GDP-mannose + Pi  (cytosol)
   Genes: GMPPA or RNF123 or GMPPB or AMIGO3
   Evidence: PMID 13876695

9. MAR04399, EC 4.2.1.47
   GDP-mannose -> GDP-4-dehydro-6-deoxy-D-mannose + H2O  (cytosol)
   Genes: GMDS
   Evidence: PMID 9893952

10. MAR04400, EC 1.1.1.271
   GDP-4-dehydro-6-deoxy-D-mannose + H+ + NADH -> GDP-L-fucose + NAD+  (cytosol)
   Genes: GFUS
   Evidence: PMID 10410995, 2428310, 9603974

11. MAR04401, EC 2.7.7.30
   GDP-L-fucose + PPi <-> GTP + H+ + L-fucose-1-phosphate  (cytosol)
   Genes: TNNI3K or FPGT or FPGT-TNNI3K
   Evidence: PMID 5646162, 6251080

12. MAR04402, EC 2.7.1.52
   6-deoxy-L-galactose + ATP <-> ADP + H+ + L-fucose-1-phosphate  (cytosol)
   Genes: FCSK
   Evidence: PMID 12056818, 12413479

13. MAR08768, EC 1.1.1.271
   GDP-4-dehydro-6-deoxy-D-mannose + H+ + NADPH -> GDP-L-fucose + NADP+  (cytosol)
   Genes: GFUS

14. MAR04387, EC 2.7.7.13
   GTP + H+ + mannose-1-phosphate -> GDP-mannose + PPi  (cytosol)
   Genes: GMPPA or GMPPB or AMIGO3
   Evidence: PMID 10025667, 8549746, 9451026 Closed in the default model.

15. MAR04316, EC 1.1.1.21
   D-glucitol + NADP+ <-> glucose + H+ + NADPH  (cytosol)
   Genes: AKR1B1 or AKR1B10

16. MAR04490, EC 2.7.1.1
   ATP + mannose -> ADP + H+ + mannose-6-phosphate  (cytosol)
   Genes: HKDC1 or HK1 or HK2 or HK3
   Evidence: PMID 16906315, 7061426, 7150652, 8717435 Closed in the default model.

17. Aldehyde Reductase (MAR02779), EC 1.1.1.21
   D-glucitol + NAD+ -> glucose + H+ + NADH  (cytosol)
   Evidence: PMID 9537432 Closed in the default model.